Glycerophospholipid metabolism in Salmonella enterica subsp enterica serovar Typhi str BL196 (part 2 of 2)
Subsystem of AGORA2 Salmonella enterica subsp enterica serovar Typhi str BL196, a genome-scale metabolic model of Salmonella enterica subsp enterica serovar Typhi str BL196, version 2.01. It holds 208 reactions and 65 genes.

- H+ + Phosphatidylserine (14-methyl-hexadecanoyl, anteiso-C17) -> CO2 + Phosphatidylethanolamine (14-methyl-hexadecanoyl, anteiso-C17) in the cytosol. anteisoheptadecanoyl-phosphatidylserine decarboxylase (EC 4.1.1.65), encoded by STBL196_RS0119795.
- Glycerol 3-phosphate + H+ + fa1coa,Iso-C14:0 CoA Isotetradecanoyl-CoA -> 1-isotetradecanoyl-sn-glycerol 3-phosphate (12-methyl-tridecanoyl, iso-C14) + CoA in the cytosol. isotetradecanoyl-glycerol-3-phosphate O-acyltransferase (EC 2.3.1.15), encoded by (WP_001272784.1 or STBL196_RS0120375) or (STBL196_RS0102985 and STBL196_RS0117140).
- 1-isotetradecanoyl-sn-glycerol 3-phosphate (12-methyl-tridecanoyl, iso-C14) + fa1coa,Iso-C14:0 CoA Isotetradecanoyl-CoA -> CoA + H+ + 1,2-diisotetradecanoyl-sn-glycerol 3-phosphate (12-methyl-tridecanoyl, iso-C14) in the cytosol. isotetradecanoyl-1-acylglycerol-3-phosphate O-acyltransferase (EC 2.3.1.51), encoded by STBL196_RS0111260 or WP_000965730.1.
- CTP + H+ + 1,2-diisotetradecanoyl-sn-glycerol 3-phosphate (12-methyl-tridecanoyl, iso-C14) -> CDP-1,2-diisotetradecanoylglycerol (12-methyl-tridecanoyl, iso-C14) + Diphosphate in the cytosol. isotetradecanoyl-phosphatidate cytidylyltransferase (EC 2.7.7.41), encoded by STBL196_RS0109195 or WP_000922422.1.
- CDP-1,2-diisotetradecanoylglycerol (12-methyl-tridecanoyl, iso-C14) + Glycerol 3-phosphate -> CMP + H+ + Phosphatidylglycerophosphate (12-methyltridecanoyl, iso-C14) in the cytosol. isotetradecanoyl-CDPdiacylglycerolsn-glycerol-3-phosphate 3-phosphatidyltransferase (EC 2.7.8.5), encoded by WP_001160192.1 or STBL196_RS0109555.
- H2O + Phosphatidylglycerophosphate (12-methyltridecanoyl, iso-C14) -> Phosphatidylglycerol (12-methyltridecanoyl, iso-C14) + phosphate in the cytosol. isotetradecanoyl-Phosphatidylglycerophosphate phosphohydrolase (EC 3.1.3.27), encoded by (STBL196_RS0114420 or WP_000154063.1) or (WP_000948651.1 or STBL196_RS0123665).
- CDP-1,2-diisotetradecanoylglycerol (12-methyl-tridecanoyl, iso-C14) + L-serine -> CMP + H+ + Phosphatidylserine (12-methyl-tridecanoyl, iso-C14) in the cytosol. isotetradecanoyl-CDPdiacylglycerol-serine O-phosphatidyltransferase (EC 2.7.8.8), encoded by STBL196_RS0113230.
- H+ + Phosphatidylserine (12-methyl-tridecanoyl, iso-C14) -> CO2 + Phosphatidylethanolamine (12-methyl-tridecanoyl, iso-C14) in the cytosol. isotetradecanoyl-phosphatidylserine decarboxylase (EC 4.1.1.65), encoded by STBL196_RS0119795.
- Glycerol 3-phosphate + H+ + fa3coa,Iso-C15:0 CoA Isopentadecanoyl-CoA -> 1-isopentadecanoyl-sn-glycerol 3-phosphate (13-methyl-tetradecanoyl, iso-C15) + CoA in the cytosol. isopentadecanoyl-glycerol-3-phosphate O-acyltransferase (EC 2.3.1.15), encoded by (WP_001272784.1 or STBL196_RS0120375) or (STBL196_RS0117140 and STBL196_RS0102985).
- 1-isopentadecanoyl-sn-glycerol 3-phosphate (13-methyl-tetradecanoyl, iso-C15) + fa3coa,Iso-C15:0 CoA Isopentadecanoyl-CoA -> CoA + H+ + 1,2-diisopentadecanoyl-sn-glycerol 3-phosphate (13-methyl-tetradecanoyl, iso-C15) in the cytosol. isopentadecanoyl-1-acylglycerol-3-phosphate O-acyltransferase (EC 2.3.1.51), encoded by WP_000965730.1 or STBL196_RS0111260.
- CTP + H+ + 1,2-diisopentadecanoyl-sn-glycerol 3-phosphate (13-methyl-tetradecanoyl, iso-C15) -> CDP-1,2-diisopentadecanoylglycerol (13-methyl-tetradecanoyl, iso-C15) + Diphosphate in the cytosol. isopentadecanoyl-phosphatidate cytidylyltransferase (EC 2.7.7.41), encoded by STBL196_RS0109195 or WP_000922422.1.
- CDP-1,2-diisopentadecanoylglycerol (13-methyl-tetradecanoyl, iso-C15) + Glycerol 3-phosphate -> CMP + H+ + Phosphatidylglycerophosphate (13-methyltetradecanoyl, iso-C15) in the cytosol. isopentadecanoyl-CDPdiacylglycerolsn-glycerol-3-phosphate 3-phosphatidyltransferase (EC 2.7.8.5), encoded by STBL196_RS0109555 or WP_001160192.1.
- H2O + Phosphatidylglycerophosphate (13-methyltetradecanoyl, iso-C15) -> Phosphatidylglycerol (13-methyltetradecanoyl, iso-C15) + phosphate in the cytosol. isopentadecanoyl-Phosphatidylglycerophosphate phosphohydrolase (EC 3.1.3.27), encoded by (STBL196_RS0114420 or WP_000154063.1) or (STBL196_RS0123665 or WP_000948651.1).
- CDP-1,2-diisopentadecanoylglycerol (13-methyl-tetradecanoyl, iso-C15) + L-serine -> CMP + H+ + Phosphatidylserine (13-methyl-tetradecanoyl, iso-C15) in the cytosol. isopentadecanoyl-CDPdiacylglycerol-serine O-phosphatidyltransferase (EC 2.7.8.8), encoded by STBL196_RS0113230.
- H+ + Phosphatidylserine (13-methyl-tetradecanoyl, iso-C15) -> CO2 + Phosphatidylethanolamine (13-methyl-tetradecanoyl, iso-C15) in the cytosol. isopentadecanoyl-phosphatidylserine decarboxylase (EC 4.1.1.65), encoded by STBL196_RS0119795.
- Glycerol 3-phosphate + H+ + fa6coa,Iso-C16:0 CoA Isohexadecanoyl-CoA -> 1-isohexadecanoyl-sn-glycerol 3-phosphate (14-methyl-pentadecanoyl, iso-C16) + CoA in the cytosol. isohexadecanoyl-glycerol-3-phosphate O-acyltransferase (EC 2.3.1.15), encoded by (STBL196_RS0120375 or WP_001272784.1) or (STBL196_RS0117140 and STBL196_RS0102985).
- 1-isohexadecanoyl-sn-glycerol 3-phosphate (14-methyl-pentadecanoyl, iso-C16) + fa6coa,Iso-C16:0 CoA Isohexadecanoyl-CoA -> CoA + H+ + 1,2-diisohexadecanoyl-sn-glycerol 3-phosphate (14-methyl-pentadecanoyl, iso-C16) in the cytosol. isohexadecanoyl-1-acylglycerol-3-phosphate O-acyltransferase (EC 2.3.1.51), encoded by WP_000965730.1 or STBL196_RS0111260.
- CTP + H+ + 1,2-diisohexadecanoyl-sn-glycerol 3-phosphate (14-methyl-pentadecanoyl, iso-C16) -> CDP-1,2-diisohexadecanoylglycerol (14-methyl-pentadecanoyl, iso-C16) + Diphosphate in the cytosol. isohexadecanoyl-phosphatidate cytidylyltransferase (EC 2.7.7.41), encoded by WP_000922422.1 or STBL196_RS0109195.
- CDP-1,2-diisohexadecanoylglycerol (14-methyl-pentadecanoyl, iso-C16) + Glycerol 3-phosphate -> CMP + H+ + Phosphatidylglycerophosphate (14-methylpentadecanoyl, iso-C16) in the cytosol. isohexadecanoyl-CDPdiacylglycerolsn-glycerol-3-phosphate 3-phosphatidyltransferase (EC 2.7.8.5), encoded by WP_001160192.1 or STBL196_RS0109555.
- H2O + Phosphatidylglycerophosphate (14-methylpentadecanoyl, iso-C16) -> Phosphatidylglycerol (14-methylpentadecanoyl, iso-C16) + phosphate in the cytosol. isohexadecanoyl-Phosphatidylglycerophosphate phosphohydrolase (EC 3.1.3.27), encoded by (WP_000154063.1 or STBL196_RS0114420) or (STBL196_RS0123665 or WP_000948651.1).
- CDP-1,2-diisohexadecanoylglycerol (14-methyl-pentadecanoyl, iso-C16) + L-serine -> CMP + H+ + Phosphatidylserine (14-methyl-pentadecanoyl, iso-C16) in the cytosol. isohexadecanoyl-CDPdiacylglycerol-serine O-phosphatidyltransferase (EC 2.7.8.8), encoded by STBL196_RS0113230.
- H+ + Phosphatidylserine (14-methyl-pentadecanoyl, iso-C16) -> CO2 + Phosphatidylethanolamine (14-methyl-pentadecanoyl, iso-C16) in the cytosol. isohexadecanoyl-phosphatidylserine decarboxylase (EC 4.1.1.65), encoded by STBL196_RS0119795.
- Glycerol 3-phosphate + fa11coa, Iso-C17:0 CoA Isoheptadecanoyl-CoA -> 1-isoheptadecanoyl-sn-glycerol 3-phosphate (15-methyl-hexadecanoyl, iso-C17) + CoA in the cytosol. isoheptadecanoyl-glycerol-3-phosphate O-acyltransferase (EC 2.3.1.15), encoded by (STBL196_RS0120375 or WP_001272784.1) or (STBL196_RS0117140 and STBL196_RS0102985).
- 1-isoheptadecanoyl-sn-glycerol 3-phosphate (15-methyl-hexadecanoyl, iso-C17) + fa11coa, Iso-C17:0 CoA Isoheptadecanoyl-CoA -> CoA + 1,2-diisoheptadecanoyl-sn-glycerol 3-phosphate (15-methyl-hexadecanoyl, iso-C17) in the cytosol. isoheptadecanoyl-1-acylglycerol-3-phosphate O-acyltransferase (EC 2.3.1.51), encoded by WP_000965730.1 or STBL196_RS0111260.
- CTP + H+ + 1,2-diisoheptadecanoyl-sn-glycerol 3-phosphate (15-methyl-hexadecanoyl, iso-C17) -> CDP-1,2-diisoheptadecanoylglycerol (15-methyl-hexadecanoyl, iso-C17) + Diphosphate in the cytosol. isoheptadecanoyl-phosphatidate cytidylyltransferase (EC 2.7.7.41), encoded by WP_000922422.1 or STBL196_RS0109195.
- CDP-1,2-diisoheptadecanoylglycerol (15-methyl-hexadecanoyl, iso-C17) + Glycerol 3-phosphate -> CMP + H+ + Phosphatidylglycerophosphate (15-methyl-hexadecanoyl, iso-C17) in the cytosol. isoheptadecanoyl-CDPdiacylglycerolsn-glycerol-3-phosphate 3-phosphatidyltransferase (EC 2.7.8.5), encoded by STBL196_RS0109555 or WP_001160192.1.
- H2O + Phosphatidylglycerophosphate (15-methyl-hexadecanoyl, iso-C17) -> Phosphatidylglycerol (15-methyl-hexadecanoyl, iso-C17) + phosphate in the cytosol. isoheptadecanoyl-Phosphatidylglycerophosphate phosphohydrolase (EC 3.1.3.27), encoded by (WP_000154063.1 or STBL196_RS0114420) or (STBL196_RS0123665 or WP_000948651.1).
- CDP-1,2-diisoheptadecanoylglycerol (15-methyl-hexadecanoyl, iso-C17) + L-serine -> CMP + H+ + Phosphatidylserine (15-methyl-hexadecanoyl, iso-C17) in the cytosol. isoheptadecanoyl-CDPdiacylglycerol-serine O-phosphatidyltransferase (EC 2.7.8.8), encoded by STBL196_RS0113230.
- H+ + Phosphatidylserine (15-methyl-hexadecanoyl, iso-C17) -> CO2 + Phosphatidylethanolamine (15-methyl-hexadecanoyl, iso-C17) in the cytosol. isoheptadecanoyl-phosphatidylserine decarboxylase (EC 4.1.1.65), encoded by STBL196_RS0119795.
- Glycerol 3-phosphate + NAD+ <-> Dihydroxyacetone phosphate + H+ + NADH in the cytosol. Glycerol-3-Phosphate Dehydrogenase (NAD) (EC 1.1.1.94), encoded by STBL196_RS0102125 or STBL196_RS0102125.
- Dihydroxyacetone phosphate + H2O -> glycerone + phosphate in the cytosol. Alkaline Phosphatase (EC 3.1.3.1), encoded by WP_000217910.1 or WP_000985571.1.
- Acyl coenzyme A + Dihydroxyacetone phosphate <-> 1-acylglycerone 3-phosphate(2-) + CoA + H+ in the cytosol. Acyl-CoA:glycerone-phosphate O-acyltransferase, encoded by STBL196_RS0120535 or WP_001122765.1.
- Glycerol 3-phosphate + NADP+ -> Dihydroxyacetone phosphate + H+ + NADPH in the cytosol. glycerol-3-phosphate dehydrogenase (NADP) (EC 1.1.1.94), encoded by STBL196_RS0102125 or STBL196_RS0102125.
- Glycerol 3-phosphate + Ubiquinone-8 -> Dihydroxyacetone phosphate + Ubiquinol-8 in the cytosol. glycerol-3-phosphate dehydrogenase (ubiquinone-8) (EC 1.1.99.5), encoded by WP_000448178.1.
- Glycerol 3-phosphate + Menaquinone 8 -> Dihydroxyacetone phosphate + Menaquinol 8 in the cytosol. glycerol-3-phosphate dehydrogenase (menaquinone-8) (EC 1.1.99.5), encoded by STBL196_RS0105055 or (STBL196_RS0121235 and (WP_000667159.1 or STBL196_RS0121240)).
- 2-Demethylmenaquinone 8 + Glycerol 3-phosphate -> 2-Demethylmenaquinol 8 + Dihydroxyacetone phosphate in the cytosol. glycerol-3-phosphate dehydrogenase (demethylmenaquinone-8) (EC 1.1.99.5), encoded by STBL196_RS0105055 or (STBL196_RS0121235 and (WP_000667159.1 or STBL196_RS0121240)).
- FAD + Glycerol 3-phosphate -> Dihydroxyacetone phosphate + FADH2 in the cytosol. glycerol 3 phosphate dehydrogenase FAD irreversible, encoded by (STBL196_RS0121240 or WP_000667159.1) or STBL196_RS0105055 or STBL196_RS0121235 or WP_000448178.1.
- CDP-1,2-ditetradecanoylglycerol + L-serine -> CMP + H+ + phosphatidylserine (ditetradecanoyl, n-C14:0) in the cytosol. Phosphatidylserine syntase (n-C14:0) (EC 2.7.8.8), encoded by STBL196_RS0113230.
- H+ + phosphatidylserine (ditetradecanoyl, n-C14:0) -> CO2 + phosphatidylethanolamine (ditetradecanoyl, n-C14:0) in the cytosol. Phosphatidylserine decarboxylase (n-C14:0) (EC 4.1.1.65), encoded by STBL196_RS0119795.
- N-Acyl-L-amino acid + H2O <-> R total + H+ + L-2-Amino acid in the cytosol. N-Acyl-L-amino-acid amidohydrolase, encoded by WP_001277830.1.
- 1-Alkyl-2-acetyl-sn-glycerol + CDPcholine <-> 2-Acetyl-1-alkyl-sn-glycero-3-phosphocholine + CMP + H+ in the cytosol. CDP-choline:1-alkyl-2-acetylglycerol cholinephosphotransferase, encoded by WP_000052221.1.
- ATP + CoA + Pimelate -> AMP + Pimeloyl-CoA + Diphosphate in the cytosol. 6-carboxyhexanoate-CoA ligase (EC 6.2.1.14), no gene assigned.
- 1,2-Diacyl-sn-glycerol (didodecanoyl, n-C12:0) + ATP -> ADP + H+ + 1,2-didodecanoyl-sn-glycerol 3-phosphate in the cytosol. diacylglycerol kinase (n-C12:0) (EC 2.7.1.107), encoded by WP_000002902.1 or STBL196_RS0120370.
- 1,2-Diacyl-sn-glycerol (ditetradecanoyl, n-C14:0) + ATP -> ADP + H+ + 1,2-ditetradecanoyl-sn-glycerol 3-phosphate in the cytosol. diacylglycerol kinase (n-C14:0) (EC 2.7.1.107), encoded by STBL196_RS0120370 or WP_000002902.1.
- 1,2-Diacyl-sn-glycerol (ditetradec-7-enoyl, n-C14:1) + ATP -> ADP + H+ + 1,2-ditetradec-7-enoyl-sn-glycerol 3-phosphate in the cytosol. diacylglycerol kinase (n-C14:1) (EC 2.7.1.107), encoded by STBL196_RS0120370 or WP_000002902.1.
- 1,2-Diacyl-sn-glycerol (dihexadecanoyl, n-C16:0) + ATP -> ADP + H+ + 1,2-dihexadecanoyl-sn-glycerol 3-phosphate in the cytosol. diacylglycerol kinase (n-C16:0) (EC 2.7.1.107), encoded by WP_000002902.1 or STBL196_RS0120370.
- 1,2-Diacyl-sn-glycerol (dihexadec-9-enoyl, n-C16:1) + ATP -> ADP + H+ + 1,2-dihexadec-9-enoyl-sn-glycerol 3-phosphate in the cytosol. diacylglycerol kinase (n-C16:1) (EC 2.7.1.107), encoded by WP_000002902.1 or STBL196_RS0120370.
- 1,2-Diacyl-sn-glycerol (dioctadecanoyl, n-C18:0) + ATP -> ADP + H+ + 1,2-dioctadecanoyl-sn-glycerol 3-phosphate in the cytosol. diacylglycerol kinase (n-C18:0) (EC 2.7.1.107), encoded by WP_000002902.1 or STBL196_RS0120370.
- 1,2-Diacyl-sn-glycerol (dioctadec-11-enoyl, n-C18:1) + ATP -> ADP + H+ + 1,2-dioctadec-11-enoyl-sn-glycerol 3-phosphate in the cytosol. diacylglycerol kinase (n-C18:1) (EC 2.7.1.107), encoded by STBL196_RS0120370 or WP_000002902.1.
- (2-Aminoethyl)phosphonate + CTP + H+ -> CMP-2-aminoethylphosphonate + Diphosphate in the cytosol. Ethanolamine-Phosphate Cytidylyltransferase (EC 2.7.7.14), encoded by STBL196_RS0119105.
- sn-Glycero-3-phosphocholine + H2O -> Choline + Glycerol 3-phosphate + H+ in the cytosol. Glycerophosphodiester Phosphodiesterase (Glycerophosphocholine) (EC 3.1.4.2, 3.1.4.46), encoded by (WP_000858949.1 or STBL196_RS0105155 or WP_000073552.1) or STBL196_RS0121225.
- Choline + NADP+ <-> betaine aldehyde + H+ + NADPH in the cytosol. Choline dehydrogenase (NADP), encoded by WP_000787713.1 or STBL196_RS0123465 or STBL196_RS0103345 or WP_000864933.1.
- cholesterol + Phosphatidylcholine -> lysophosphatidylcholine + cholesterol ester in the cytosol. Phosphatidylcholine:Sterol O-Acyltransferase (EC 2.3.1.43), encoded by WP_000118943.1 or STBL196_RS0100835.
- 2-Acyl-Sn-Glycero-3-Phosphocholine <-> lysophosphatidylcholine in the cytosol. Lysolecithin 2,3-acylmutase, encoded by STBL196_RS0108305 or WP_000071169.1.
- 1,2-Dianteisoheptadecanoyl-sn-glycerol + ATP -> ADP + H+ + 1,2-dianteisoheptadecanoyl-sn-glycerol 3-phosphate (14-methyl-hexadecanoyl, anteiso-C17) in the cytosol. anteisoheptadecanoyl-Diacylglycerol kinase (EC 2.7.1.107), encoded by STBL196_RS0120370 or WP_000002902.1.
- 1,2-Dianteisopentadecanoyl-sn-glycerol + ATP -> ADP + H+ + 1,2-dianteisopentadecanoyl-sn-glycerol 3-phosphate (12-methyl-tetradecanoyl, anteiso-C15) in the cytosol. anteisopentadecanoyl-Diacylglycerol kinase (EC 2.7.1.107), encoded by STBL196_RS0120370 or WP_000002902.1.
- 1,2-Diisoheptadecanoyl-sn-glycerol + ATP -> ADP + H+ + 1,2-diisoheptadecanoyl-sn-glycerol 3-phosphate (15-methyl-hexadecanoyl, iso-C17) in the cytosol. isoheptadecanoyl-Diacylglycerol kinase (EC 2.7.1.107), encoded by WP_000002902.1 or STBL196_RS0120370.
- 1,2-Diisohexadecanoyl-sn-glycerol + ATP -> ADP + H+ + 1,2-diisohexadecanoyl-sn-glycerol 3-phosphate (14-methyl-pentadecanoyl, iso-C16) in the cytosol. isohexadecanoyl-Diacylglycerol kinase (EC 2.7.1.107), encoded by WP_000002902.1 or STBL196_RS0120370.
- 1,2-Diisopentadecanoyl-sn-glycerol + ATP -> ADP + H+ + 1,2-diisopentadecanoyl-sn-glycerol 3-phosphate (13-methyl-tetradecanoyl, iso-C15) in the cytosol. isopentadecanoyl-Diacylglycerol kinase (EC 2.7.1.107), encoded by WP_000002902.1 or STBL196_RS0120370.
- 1,2-Diisotetradecanoyl-sn-glycerol + ATP -> ADP + H+ + 1,2-diisotetradecanoyl-sn-glycerol 3-phosphate (12-methyl-tridecanoyl, iso-C14) in the cytosol. isotetradecanoyl-Diacylglycerol kinase (EC 2.7.1.107), encoded by WP_000002902.1 or STBL196_RS0120370.
- 1-Acyl-sn-glycero-3-phosphoethanolamine (n-C12:0) + H2O -> laurate + sn-Glycero-3-phosphoethanolamine + H+ in the cytosol. Lysophospholipase L1 (2-acylglycerophosphoethanolamine, n-C12:0) (EC 3.1.1.5), encoded by WP_000487681.1 or STBL196_RS0112995.
- sn-Glycero-3-phosphoethanolamine + H2O -> Ethanolamine + Glycerol 3-phosphate + H+ in the cytosol. Glycerophosphodiester phosphodiesterase (Glycerophosphoethanolamine) (EC 3.1.4.46), encoded by (WP_000073552.1 or STBL196_RS0105155 or WP_000858949.1) or STBL196_RS0121225.
- 1-Acyl-sn-glycero-3-phosphoethanolamine (n-C14:0) + H2O -> sn-Glycero-3-phosphoethanolamine + H+ + tetradecanoate (n-C14:0) in the cytosol. Lysophospholipase L1 (2-acylglycerophosphoethanolamine, n-C14:0) (EC 3.1.1.5), encoded by STBL196_RS0112995 or WP_000487681.1.
- 1-Acyl-sn-glycero-3-phosphoethanolamine (n-C14:1) + H2O -> sn-Glycero-3-phosphoethanolamine + H+ + tetradecenoate (n-C14:1) in the cytosol. Lysophospholipase L1 (2-acylglycerophosphoethanolamine, n-C14:1) (EC 3.1.1.5), encoded by WP_000487681.1 or STBL196_RS0112995.
- 1-Acyl-sn-glycero-3-phosphoethanolamine (n-C16:0) + H2O -> sn-Glycero-3-phosphoethanolamine + H+ + Hexadecanoate (n-C16:0) in the cytosol. Lysophospholipase L1 (2-acylglycerophosphoethanolamine, n-C16:0) (EC 3.1.1.5), encoded by WP_000487681.1 or STBL196_RS0112995.
- 1-Acyl-sn-glycero-3-phosphoethanolamine (n-C16:1) + H2O -> sn-Glycero-3-phosphoethanolamine + H+ + Hexadecenoate (n-C16:1) in the cytosol. Lysophospholipase L1 (2-acylglycerophosphoethanolamine, n-C16:1) (EC 3.1.1.5), encoded by WP_000487681.1 or STBL196_RS0112995.
- 1-Acyl-sn-glycero-3-phosphoethanolamine (n-C18:0) + H2O -> sn-Glycero-3-phosphoethanolamine + H+ + octadecanoate (n-C18:0) in the cytosol. Lysophospholipase L1 (2-acylglycerophosphoethanolamine, n-C18:0) (EC 3.1.1.5), encoded by STBL196_RS0112995 or WP_000487681.1.
- 1-Acyl-sn-glycero-3-phosphoethanolamine (n-C18:1) + H2O -> sn-Glycero-3-phosphoethanolamine + H+ + octadecenoate (n-C18:1) in the cytosol. Lysophospholipase L1 (2-acylglycerophosphoethanolamine, n-C18:1) (EC 3.1.1.5), encoded by WP_000487681.1 or STBL196_RS0112995.
- 1-Acyl-sn-glycero-3-phosphoglycerol (n-C12:0) + H2O -> laurate + Glycerophosphoglycerol + H+ in the cytosol. Lysophospholipase L1 (2-acylglycerophosphoglycerol, n-C12:0) (EC 3.1.1.5), encoded by WP_000487681.1 or STBL196_RS0112995.
- Glycerophosphoglycerol + H2O -> Glycerol 3-phosphate + Glycerol + H+ in the cytosol. Glycerophosphodiester phosphodiesterase (Glycerophosphoglycerol) (EC 3.1.4.46), encoded by (WP_000858949.1 or STBL196_RS0105155 or WP_000073552.1) or STBL196_RS0121225.
- 1-Acyl-sn-glycero-3-phosphoglycerol (n-C14:0) + H2O -> Glycerophosphoglycerol + H+ + tetradecanoate (n-C14:0) in the cytosol. Lysophospholipase L1 (2-acylglycerophosphoglycerol, n-C14:0) (EC 3.1.1.5), encoded by STBL196_RS0112995 or WP_000487681.1.
- 1-Acyl-sn-glycero-3-phosphoglycerol (n-C14:1) + H2O -> Glycerophosphoglycerol + H+ + tetradecenoate (n-C14:1) in the cytosol. Lysophospholipase L1 (2-acylglycerophosphoglycerol, n-C14:1) (EC 3.1.1.5), encoded by STBL196_RS0112995 or WP_000487681.1.
- 1-Acyl-sn-glycero-3-phosphoglycerol (n-C16:0) + H2O -> Glycerophosphoglycerol + H+ + Hexadecanoate (n-C16:0) in the cytosol. Lysophospholipase L1 (2-acylglycerophosphoglycerol, n-C16:0) (EC 3.1.1.5), encoded by WP_000487681.1 or STBL196_RS0112995.
- 1-Acyl-sn-glycero-3-phosphoglycerol (n-C16:1) + H2O -> Glycerophosphoglycerol + H+ + Hexadecenoate (n-C16:1) in the cytosol. Lysophospholipase L1 (2-acylglycerophosphoglycerol, n-C16:1) (EC 3.1.1.5), encoded by STBL196_RS0112995 or WP_000487681.1.
- 1-Acyl-sn-glycero-3-phosphoglycerol (n-C18:0) + H2O -> Glycerophosphoglycerol + H+ + octadecanoate (n-C18:0) in the cytosol. Lysophospholipase L1 (2-acylglycerophosphoglycerol, n-C18:0) (EC 3.1.1.5), encoded by WP_000487681.1 or STBL196_RS0112995.
- 1-Acyl-sn-glycero-3-phosphoglycerol (n-C18:1) + H2O -> Glycerophosphoglycerol + H+ + octadecenoate (n-C18:1) in the cytosol. Lysophospholipase L1 (2-acylglycerophosphoglycerol, n-C18:1) (EC 3.1.1.5), encoded by WP_000487681.1 or STBL196_RS0112995.
- 2-dodecanoyl-sn-glycerol 3-phosphate + H2O -> laurate + Glycerol 3-phosphate + 2 H+ in the cytosol. Lysophospholipase L2 (2-acylglycerophosphotidate, n-C12:0) (EC 3.1.1.5), encoded by STBL196_RS0112995 or WP_000487681.1.
- 2-tetradecanoyl-sn-glycerol 3-phosphate + H2O -> Glycerol 3-phosphate + 2 H+ + tetradecanoate (n-C14:0) in the cytosol. Lysophospholipase L2 (2-acylglycerophosphotidate, n-C14:0) (EC 3.1.1.5), encoded by STBL196_RS0112995 or WP_000487681.1.
- 2-tetradec-7-enoyl-sn-glycerol 3-phosphate + H2O -> Glycerol 3-phosphate + 2 H+ + tetradecenoate (n-C14:1) in the cytosol. Lysophospholipase L2 (2-acylglycerophosphotidate, n-C14:1) (EC 3.1.1.5), encoded by STBL196_RS0112995 or WP_000487681.1.
- 2-hexadecanoyl-sn-glycerol 3-phosphate + H2O -> Glycerol 3-phosphate + 2 H+ + Hexadecanoate (n-C16:0) in the cytosol. Lysophospholipase L2 (2-acylglycerophosphotidate, n-C16:0) (EC 3.1.1.5), encoded by STBL196_RS0112995 or WP_000487681.1.
- 2-hexadec-9-enoyl-sn-glycerol 3-phosphate + H2O -> Glycerol 3-phosphate + 2 H+ + Hexadecenoate (n-C16:1) in the cytosol. Lysophospholipase L2 (2-acylglycerophosphotidate, n-C16:1) (EC 3.1.1.5), encoded by STBL196_RS0112995 or WP_000487681.1.
- 2-octadecanoyl-sn-glycerol 3-phosphate + H2O -> Glycerol 3-phosphate + 2 H+ + octadecanoate (n-C18:0) in the cytosol. Lysophospholipase L2 (2-acylglycerophosphotidate, n-C18:0) (EC 3.1.1.5), encoded by WP_000487681.1 or STBL196_RS0112995.
- 2-octadec-11-enoyl-sn-glycerol 3-phosphate + H2O -> Glycerol 3-phosphate + 2 H+ + octadecenoate (n-C18:1) in the cytosol. Lysophospholipase L2 (2-acylglycerophosphotidate, n-C18:1) (EC 3.1.1.5), encoded by WP_000487681.1 or STBL196_RS0112995.
- 2-Acyl-sn-glycero-3-phosphoethanolamine (n-C12:0) + H2O -> laurate + sn-Glycero-3-phosphoethanolamine + H+ in the cytosol. Lysophospholipase L2 (2-acylglycerophosphoethanolamine, n-C12:0) (EC 3.1.1.5), encoded by WP_000487681.1 or STBL196_RS0112995.
- 2-Acyl-sn-glycero-3-phosphoethanolamine (n-C14:0) + H2O -> sn-Glycero-3-phosphoethanolamine + H+ + tetradecanoate (n-C14:0) in the cytosol. Lysophospholipase L2 (2-acylglycerophosphoethanolamine, n-C14:0) (EC 3.1.1.5), encoded by WP_000487681.1 or STBL196_RS0112995.
- 2-Acyl-sn-glycero-3-phosphoethanolamine (n-C14:1) + H2O -> sn-Glycero-3-phosphoethanolamine + H+ + tetradecenoate (n-C14:1) in the cytosol. Lysophospholipase L2 (2-acylglycerophosphoethanolamine, n-C14:1) (EC 3.1.1.5), encoded by WP_000487681.1 or STBL196_RS0112995.
- 2-Acyl-sn-glycero-3-phosphoethanolamine (n-C16:0) + H2O -> sn-Glycero-3-phosphoethanolamine + H+ + Hexadecanoate (n-C16:0) in the cytosol. Lysophospholipase L2 (2-acylglycerophosphoethanolamine, n-C16:0) (EC 3.1.1.5), encoded by STBL196_RS0112995 or WP_000487681.1.
- 2-Acyl-sn-glycero-3-phosphoethanolamine (n-C16:1) + H2O -> sn-Glycero-3-phosphoethanolamine + H+ + Hexadecenoate (n-C16:1) in the cytosol. Lysophospholipase L2 (2-acylglycerophosphoethanolamine, n-C16:1) (EC 3.1.1.5), encoded by WP_000487681.1 or STBL196_RS0112995.
- 2-Acyl-sn-glycero-3-phosphoethanolamine (n-C18:0) + H2O -> sn-Glycero-3-phosphoethanolamine + H+ + octadecanoate (n-C18:0) in the cytosol. Lysophospholipase L2 (2-acylglycerophosphoethanolamine, n-C18:0) (EC 3.1.1.5), encoded by WP_000487681.1 or STBL196_RS0112995.
- 2-Acyl-sn-glycero-3-phosphoethanolamine (n-C18:1) + H2O -> sn-Glycero-3-phosphoethanolamine + H+ + octadecenoate (n-C18:1) in the cytosol. Lysophospholipase L2 (2-acylglycerophosphoethanolamine, n-C18:1) (EC 3.1.1.5), encoded by STBL196_RS0112995 or WP_000487681.1.
- 2-Acyl-sn-glycero-3-phosphoglycerol (n-C12:0) + H2O -> laurate + Glycerophosphoglycerol + H+ in the cytosol. Lysophospholipase L2 (2-acylglycerophosphoglycerol, n-C12:0) (EC 3.1.1.5), encoded by WP_000487681.1 or STBL196_RS0112995.
- 2-Acyl-sn-glycero-3-phosphoglycerol (n-C14:0) + H2O -> Glycerophosphoglycerol + H+ + tetradecanoate (n-C14:0) in the cytosol. Lysophospholipase L2 (2-acylglycerophosphoglycerol, n-C14:0) (EC 3.1.1.5), encoded by STBL196_RS0112995 or WP_000487681.1.
- 2-Acyl-sn-glycero-3-phosphoglycerol (n-C14:1) + H2O -> Glycerophosphoglycerol + H+ + tetradecenoate (n-C14:1) in the cytosol. Lysophospholipase L2 (2-acylglycerophosphoglycerol, n-C14:1) (EC 3.1.1.5), encoded by STBL196_RS0112995 or WP_000487681.1.
- 2-Acyl-sn-glycero-3-phosphoglycerol (n-C16:0) + H2O -> Glycerophosphoglycerol + H+ + Hexadecanoate (n-C16:0) in the cytosol. Lysophospholipase L2 (2-acylglycerophosphoglycerol, n-C16:0) (EC 3.1.1.5), encoded by WP_000487681.1 or STBL196_RS0112995.
- 2-Acyl-sn-glycero-3-phosphoglycerol (n-C16:1) + H2O -> Glycerophosphoglycerol + H+ + Hexadecenoate (n-C16:1) in the cytosol. Lysophospholipase L2 (2-acylglycerophosphoglycerol, n-C16:1) (EC 3.1.1.5), encoded by WP_000487681.1 or STBL196_RS0112995.
- 2-Acyl-sn-glycero-3-phosphoglycerol (n-C18:0) + H2O -> Glycerophosphoglycerol + H+ + octadecanoate (n-C18:0) in the cytosol. Lysophospholipase L2 (2-acylglycerophosphoglycerol, n-C18:0) (EC 3.1.1.5), encoded by WP_000487681.1 or STBL196_RS0112995.
- 2-Acyl-sn-glycero-3-phosphoglycerol (n-C18:1) + H2O -> Glycerophosphoglycerol + H+ + octadecenoate (n-C18:1) in the cytosol. Lysophospholipase L2 (2-acylglycerophosphoglycerol, n-C18:1) (EC 3.1.1.5), encoded by WP_000487681.1 or STBL196_RS0112995.
- H2O + Serine phosphoethanolamine <-> O-phosphonatoethanaminium(1-) + H+ + L-serine in the cytosol. Serine-phosphoethanolamine ethanolaminephosphohydrolase, encoded by STBL196_RS0120015.
- CTP + O-phosphonatoethanaminium(1-) + H+ -> CDP-ethanolamine(1-) + Diphosphate in the cytosol. Phosphoethanolamine Cytidyltransferase (EC 2.7.7.14), encoded by STBL196_RS0119105.
- 1-alkyl 2-acylglycerol + CDP-ethanolamine(1-) + H+ -> 1-alkyl 2-acylglycerol 3-phosphoethanolamine + CMP + H2O in the cytosol. Alkyl Acylglycerol Phosphoethanolamine Transferase, encoded by STBL196_RS0105625 or WP_000964138.1.
- S-Adenosyl-L-methionine + O-phosphonatoethanaminium(1-) <-> N-methylethanolaminium phosphate(1-) + S-Adenosyl-L-homocysteine + H+ in the cytosol. S-Adenosyl-L-Methionine:Ethanolamine-Phosphate N-Methyltransferase (EC 2.1.1.103), encoded by WP_000138975.1.
- N-methylethanolaminium phosphate(1-) + CTP + H+ <-> CDP-N-methylethanolamine + Diphosphate in the cytosol. CTP:N-methylethanolamine-phosphate cytidylyltransferase, encoded by STBL196_RS0102590 or WP_000741649.1.